P1_D1 (Mvgnu/glyclact): Nucleotide Salvage Pathway
Organism: an organism or community that the file does not name
141 reactions and 113 genes.
The model file names no subsystems; reactions are grouped by the subsystem or pathway that their identifiers have in BiGG, VMH, KEGG or MetaCyc, so a group may be only a fragment of its pathway.

1. 2',3'-cyclic-nucleotide phosphodiesterase (UMP) (periplasm) (23PDE2pp), EC 3.1.4.16
   2',3'-Cyclic UMP + H2O → 3 UMP + H+  (periplasm)
   Genes: LEKOLBFH_02844
   Rhea 27878, 27879; KEGG R03538; MetaNetX MNXR94723

2. 3'-nucleotidase (UMP) (periplasm) (3NTD2pp), EC 3.1.3.6
   3 UMP + H2O → Phosphate + Uridine  (periplasm)
   Genes: LEKOLBFH_01153 or LEKOLBFH_02844
   Rhea 27890, 27891; KEGG R01877; MetaNetX MNXR94932

3. 2',3'-cyclic-nucleotide phosphodiesterase (CMP) (periplasm) (23PDE4pp), EC 3.1.4.16
   2',3'-Cyclic CMP + H2O → 3 CMP + H+  (periplasm)
   Genes: LEKOLBFH_02844
   Rhea 27882, 27883; KEGG R03929; MetaNetX MNXR94724

4. 3'-nucleotidase (CMP) (periplasm) (3NTD4pp), EC 3.1.3.6
   3 CMP + H2O → Cytidine + Phosphate  (periplasm)
   Genes: LEKOLBFH_01153 or LEKOLBFH_02844 or LEKOLBFH_03690
   Rhea 27894, 27895; KEGG R02370; MetaNetX MNXR94934

5. 2',3'-cyclic-nucleotide phosphodiesterase (AMP) (periplasm) (23PDE7pp), EC 3.1.4.16
   2',3'-Cyclic AMP + H2O → 3 AMP + H+  (periplasm)
   Genes: LEKOLBFH_02844
   Rhea 27886, 27887; KEGG R03537; MetaNetX MNXR94722

6. 3'-nucleotidase (AMP) (periplasm) (3NTD7pp), EC 3.1.3.6
   3 AMP + H2O → Adenosine + Phosphate  (periplasm)
   Genes: LEKOLBFH_01153 or LEKOLBFH_02844 or LEKOLBFH_03690
   Rhea 27898, 27899; KEGG R01562; MetaNetX MNXR94935

7. 2',3'-cyclic-nucleotide phosphodiesterase (GMP) (periplasm) (23PDE9pp), EC 3.1.4.16
   2',3'-Cyclic GMP + H2O → Guanosine 3 phosphate + H+  (periplasm)
   Genes: LEKOLBFH_02844
   Rhea 27858, 27859; KEGG R05135; MetaNetX MNXR94725

8. 3'-nucleotidase (GMP) (periplasm) (3NTD9pp), EC 3.1.3.6
   Guanosine 3 phosphate + H2O → Guanosine + Phosphate  (periplasm)
   Genes: LEKOLBFH_01153 or LEKOLBFH_02844
   Rhea 27862, 27863; KEGG R02148; MetaNetX MNXR94936

9. Adenylate kinase (ADK1), EC 2.7.4.3
   AMP + ATP ⇌ 2 ADP  (cytosol)
   Genes: LEKOLBFH_01044
   Rhea 12973, 12974; KEGG R00127; MetaNetX MNXR95450

10. Adentylate kinase (GTP) (ADK3), EC 2.7.4.10, 2.7.4.4
   AMP + GTP ⇌ ADP + GDP  (cytosol)
   Genes: LEKOLBFH_01044
   Rhea 29863, 29864; MetaNetX MNXR95452

11. Adenylate cyclase (ADNCYC), EC 4.6.1.1
   ATP → CAMP + Diphosphate  (cytosol)
   Genes: LEKOLBFH_01697 or LEKOLBFH_03830 or LEKOLBFH_04586
   Rhea 15389, 15390; KEGG R00089; MetaNetX MNXR95444

12. 3',5'-cyclic-nucleotide phosphodiesterase (PDE1), EC 3.1.4.17, 3.1.4.53
   CAMP + H2O → AMP + H+  (cytosol)
   Genes: LEKOLBFH_03812 or LEKOLBFH_04249 or LEKOLBFH_04672
   Rhea 25277, 25278; KEGG R00191; MetaNetX MNXR95886

13. ADPribose diphosphatase (ADPRDP), EC 3.6.1.13
   ADPribose + H2O → AMP + 2 H+ + Alpha-D-Ribose 5-phosphate  (cytosol)
   Genes: LEKOLBFH_01407 or LEKOLBFH_03814
   MetaNetX MNXR95480

14. AMP nucleosidase (AMPN), EC 3.2.2.4
   AMP + H2O → Adenine + Alpha-D-Ribose 5-phosphate  (cytosol)
   Genes: LEKOLBFH_00365
   MetaNetX MNXR95827

15. Adenine deaminase (ADD), EC 3.5.4.2
   Adenine + H2O + H+ → Hypoxanthine + Ammonium  (cytosol)
   Genes: LEKOLBFH_04011
   Rhea 23688, 23689; KEGG R01244; MetaNetX MNXR95443

16. Hypoxanthine phosphoribosyltransferase (Hypoxanthine) (HXPRT), EC 2.4.2.8
   Hypoxanthine + 5-Phospho-alpha-D-ribose 1-diphosphate → IMP + Diphosphate  (cytosol)
   Genes: LEKOLBFH_01281 or LEKOLBFH_03093
   Rhea 17973, 17974; KEGG R01132; MetaNetX MNXR100752

17. 5'-nucleotidase (IMP) (NTD11), EC 3.1.3.5, 3.1.3.99
   H2O + IMP → Inosine + Phosphate  (cytosol)
   Genes: LEKOLBFH_01409 or LEKOLBFH_03690
   Rhea 27718, 27719; KEGG R01126; MetaNetX MNXR102030

18. Inosine hydrolase (INSH), EC 3.2.2.1, 3.2.2.2, 3.2.2.8
   H2O + Inosine → Hypoxanthine + D-Ribose  (cytosol)
   Genes: LEKOLBFH_03207
   Rhea 16657, 16658; KEGG R01770; MetaNetX MNXR100844

19. Purine-nucleoside phosphorylase (Inosine) (PUNP5), EC 2.4.2.1, 2.4.2.15
   Inosine + Phosphate ⇌ Hypoxanthine + Alpha-D-Ribose 1-phosphate  (cytosol)
   Genes: LEKOLBFH_03246
   Rhea 27646, 27647; KEGG R01863; MetaNetX MNXR103347

20. Purine-nucleoside phosphorylase (Deoxyinosine) (PUNP6), EC 2.4.2.1, 2.4.2.4
   Deoxyinosine + Phosphate ⇌ 2-Deoxy-D-ribose 1-phosphate + Hypoxanthine  (cytosol)
   Genes: LEKOLBFH_03246
   Rhea 27750, 27751; KEGG R02748; MetaNetX MNXR103348

21. Deoxyuridine phosphorylase (DURIPP), EC 2.4.2.1, 2.4.2.2, 2.4.2.3, 2.4.2.4
   Deoxyuridine + Phosphate ⇌ 2-Deoxy-D-ribose 1-phosphate + Uracil  (cytosol)
   Genes: LEKOLBFH_03246 or LEKOLBFH_03248
   Rhea 22824, 22825; KEGG R02484; MetaNetX MNXR97818

22. Purine-nucleoside phosphorylase (Deoxyadenosine) (PUNP2), EC 2.4.2.1
   Deoxyadenosine + Phosphate ⇌ 2-Deoxy-D-ribose 1-phosphate + Adenine  (cytosol)
   Genes: LEKOLBFH_03246
   Rhea 27742, 27743; KEGG R02557; MetaNetX MNXR103344

23. Purine-nucleoside phosphorylase (Deoxyguanosine) (PUNP4), EC 2.4.2.1, 2.4.2.4
   Deoxyguanosine + Phosphate ⇌ 2-Deoxy-D-ribose 1-phosphate + Guanine  (cytosol)
   Genes: LEKOLBFH_03246
   Rhea 27738, 27739; KEGG R01969; MetaNetX MNXR103346

24. Thymidine phosphorylase (TMDPP), EC 2.4.2.2, 2.4.2.4
   Phosphate + Thymidine ⇌ 2-Deoxy-D-ribose 1-phosphate + Thymine  (cytosol)
   Genes: LEKOLBFH_03248
   Rhea 16037, 16038; KEGG R01570; MetaNetX MNXR104887

25. Guanine phosphoribosyltransferase (GUAPRT), EC 2.4.2.22, 2.4.2.7, 2.4.2.8
   Guanine + 5-Phospho-alpha-D-ribose 1-diphosphate → GMP + Diphosphate  (cytosol)
   Genes: LEKOLBFH_01281 or LEKOLBFH_03093
   Rhea 25424, 25425; KEGG R01229; MetaNetX MNXR100409

26. Guanylate kinase (GMP:ATP) (GK1), EC 2.7.4.8
   ATP + GMP ⇌ ADP + GDP  (cytosol)
   Genes: LEKOLBFH_01637
   Rhea 20780, 20781; KEGG R00332; MetaNetX MNXR100144

27. 5'-nucleotidase (GMP) (NTD9), EC 3.1.3.5
   GMP + H2O → Guanosine + Phosphate  (cytosol)
   Genes: LEKOLBFH_00849 or LEKOLBFH_01409 or LEKOLBFH_03690
   Rhea 27714, 27715; KEGG R01227; MetaNetX MNXR100381

28. Guanosine kinase (GSNK), EC 2.7.1.73
   ATP + Guanosine → ADP + GMP + H+  (cytosol)
   Genes: LEKOLBFH_01041
   Rhea 27710, 27711; KEGG R01228; MetaNetX MNXR100432

29. Purine-nucleoside phosphorylase (Guanosine) (PUNP3), EC 2.4.2.1, 2.4.2.15
   Guanosine + Phosphate ⇌ Guanine + Alpha-D-Ribose 1-phosphate  (cytosol)
   Genes: LEKOLBFH_03246
   Rhea 13233, 13234; KEGG R02147; MetaNetX MNXR103345

30. Purine-nucleoside phosphorylase (Adenosine) (PUNP1), EC 2.4.2.1
   Adenosine + Phosphate ⇌ Adenine + Alpha-D-Ribose 1-phosphate  (cytosol)
   Genes: LEKOLBFH_03246
   Rhea 27642, 27643; KEGG R01561; MetaNetX MNXR103343

31. Adenine phosphoribosyltransferase (ADPT), EC 2.4.2.7, 2.4.2.8
   Adenine + 5-Phospho-alpha-D-ribose 1-diphosphate → AMP + Diphosphate  (cytosol)
   Genes: LEKOLBFH_01050
   Rhea 16609, 16610; KEGG R00190; MetaNetX MNXR95482

32. Pyrimidine-nucleoside phosphorylase (uracil) (PYNP2r), EC 2.4.2.2, 2.4.2.3
   Phosphate + Uridine ⇌ Alpha-D-Ribose 1-phosphate + Uracil  (cytosol)
   Genes: LEKOLBFH_04565
   Rhea 24388, 24389; KEGG R01876; MetaNetX MNXR103377

33. Dihydrouracil dehydrogenase (NAD) (DURADx), EC 1.3.1.1
   5,6-dihydrouracil + NAD+ ⇌ H+ + NADH + Uracil  (cytosol)
   Genes: LEKOLBFH_02001 or LEKOLBFH_02002 or (LEKOLBFH_02001 and LEKOLBFH_02002)
   Rhea 20189, 20190; KEGG R00977; MetaNetX MNXR97816

34. Uracil phosphoribosyltransferase (UPPRT), EC 2.4.2.9
   5-Phospho-alpha-D-ribose 1-diphosphate + Uracil → Diphosphate + UMP  (cytosol)
   Genes: LEKOLBFH_03338
   Rhea 13017, 13018; KEGG R00966; MetaNetX MNXR105142

35. 5'-nucleotidase (UMP) (NTD2), EC 3.1.3.5
   H2O + UMP → Phosphate + Uridine  (cytosol)
   Genes: LEKOLBFH_00849 or LEKOLBFH_03257 or LEKOLBFH_03690
   Rhea 29359, 29360; KEGG R00963; MetaNetX MNXR102032

36. Uridine kinase  ATPUridine (URIK1), EC 2.7.1.213, 2.7.1.48
   ATP + Uridine → ADP + H+ + UMP  (cytosol)
   Genes: LEKOLBFH_02087
   Rhea 16825, 16826; KEGG R00964; MetaNetX MNXR105162

37. UMP kinase (UMPK), EC 2.7.4.14, 2.7.4.22, 2.7.4.4
   ATP + UMP ⇌ ADP + UDP  (cytosol)
   Genes: LEKOLBFH_00546 or LEKOLBFH_03055
   Rhea 24400, 24401; KEGG R00158; MetaNetX MNXR105118

38. Uridine kinase (GTP:Uridine) (URIK2), EC 2.7.1.48
   GTP + Uridine → GDP + H+ + UMP  (cytosol)
   Genes: LEKOLBFH_02087
   Rhea 27650, 27651; KEGG R00968; MetaNetX MNXR105163

39. Insosine kinase (INSK), EC 2.7.1.73
   ATP + Inosine → ADP + H+ + IMP  (cytosol)
   Genes: LEKOLBFH_01041
   Rhea 21140, 21141; KEGG R01131; MetaNetX MNXR100845

40. Ap4A synthetase (AP4AS), EC 2.7.7
   2 ATP + H+ → P1,P4-Bis(5'-adenosyl) tetraphosphate + Diphosphate  (cytosol)
   Genes: LEKOLBFH_03503
   Rhea 34935, 34936; MetaNetX MNXR95858

41. Ap4A hydrolase (AP4AH), EC 3.6.1.41
   P1,P4-Bis(5'-adenosyl) tetraphosphate + H2O → 2 ADP + 2 H+  (cytosol)
   Genes: LEKOLBFH_00288 or LEKOLBFH_03178
   Rhea 24252, 24253; KEGG R00125; MetaNetX MNXR95856

42. ATP amine hydrolysis (spontaneous) (ATPHs), EC 3.5.4.17, 3.5.4.18
   ATP + H2O + H+ → ITP + Ammonium  (cytosol)
   Genes: none (spontaneous)
   Rhea 13037, 13038; KEGG R00088; MetaNetX MNXR96130

43. Adentylate kinase (ITP) (ADK4)
   AMP + ITP ⇌ ADP + IDP  (cytosol)
   Genes: LEKOLBFH_01044
   Rhea 29867, 29868; MetaNetX MNXR95453

44. Nucleoside-triphosphatase (ITP) (NTP10), EC 3.6.1.5
   H2O + ITP → H+ + IDP + Phosphate  (cytosol)
   Genes: LEKOLBFH_02795 or LEKOLBFH_03237
   Rhea 28330, 28331; KEGG R00719; MetaNetX MNXR100892

45. Nucleoside triphosphate pyrophosphorylase (itp) (NTPP9), EC 3.6.1.-, 3.6.1.8, 3.6.1.9
   H2O + ITP → H+ + IMP + Diphosphate  (cytosol)
   Genes: LEKOLBFH_03568
   Rhea 29399, 29400; KEGG R00720; MetaNetX MNXR102056

46. Cytosine deaminase (CSND), EC 3.5.4.1
   Cytosine + H2O + H+ → Ammonium + Uracil  (cytosol)
   Genes: LEKOLBFH_03408 or LEKOLBFH_03475 or LEKOLBFH_03969
   Rhea 20605, 20606; KEGG R00974; MetaNetX MNXR96927

47. Cytidylate kinase (CMP) (CYTK1), EC 2.7.4.14, 2.7.4.25
   ATP + CMP ⇌ ADP + CDP  (cytosol)
   Genes: LEKOLBFH_00546
   Rhea 11600, 11601; KEGG R00512; MetaNetX MNXR97047

48. CDP phosphohydrolase (CDPPH), EC 3.6.1.5, 3.6.1.6
   CDP + H2O → CMP + H+ + Phosphate  (cytosol)
   Genes: LEKOLBFH_01604
   KEGG R00514; MetaNetX MNXR96559

49. Nucleoside-diphosphate kinase (ATP:CDP) (NDPK3), EC 2.7.4.6
   ATP + CDP ⇌ ADP + CTP  (cytosol)
   Genes: LEKOLBFH_01044 or LEKOLBFH_03359
   Rhea 25237, 25238; KEGG R00570; MetaNetX MNXR101936

50. Nucleoside-triphosphatase (CTP) (NTP5), EC 3.6.1.15, 3.6.1.5
   CTP + H2O → CDP + H+ + Phosphate  (cytosol)
   Genes: LEKOLBFH_01631 or LEKOLBFH_02795
   Rhea 29387, 29388; KEGG R00569; MetaNetX MNXR102045

51. Pyruvate kinase(4) (PYK4), EC 2.7.1.40
   CDP + H+ + Phosphoenolpyruvate → CTP + Pyruvate  (cytosol)
   Genes: LEKOLBFH_00307
   KEGG R00572; MetaNetX MNXR103373

52. Nucleoside triphosphate pyrophosphorylase (ctp) (NTPP4), EC 3.6.1.65, 3.6.1.8, 3.6.1.9
   CTP + H2O → CMP + H+ + Diphosphate  (cytosol)
   Genes: LEKOLBFH_00218 or LEKOLBFH_03720
   Rhea 27762, 27763; KEGG R00515; MetaNetX MNXR102053

53. Ribonucleoside triphosphate reductase  CTP (RNTR3), EC 1.17.4.2
   CTP + Reduced thioredoxin → DCTP + H2O + Oxidized thioredoxin  (cytosol)
   Genes: LEKOLBFH_04429
   KEGG R02022; MetaNetX MNXR104076

54. DCTP deaminase (DCTPD), EC 3.5.4.13
   DCTP + H2O + H+ → DUTP + Ammonium  (cytosol)
   Genes: LEKOLBFH_02088
   Rhea 22680, 22681; KEGG R02325; MetaNetX MNXR97201

55. DUTP diphosphatase (DUTPDP), EC 3.6.1.-, 3.6.1.23, 3.6.1.9
   DUTP + H2O → DUMP + H+ + Diphosphate  (cytosol)
   Genes: LEKOLBFH_01628 or LEKOLBFH_01898
   Rhea 10248, 10249; KEGG R02100; MetaNetX MNXR97822

56. 5'-nucleotidase (dUMP) (NTD1), EC 3.1.3.5, 3.1.3.89
   DUMP + H2O → Deoxyuridine + Phosphate  (cytosol)
   Genes: LEKOLBFH_01863 or LEKOLBFH_03257 or LEKOLBFH_03690
   Rhea 29355, 29356; KEGG R02102; MetaNetX MNXR102028

57. Deoxyuridine kinase (ATP:Deoxyuridine) (DURIK1), EC 2.7.1.145, 2.7.1.21
   ATP + Deoxyuridine → ADP + DUMP + H+  (cytosol)
   Genes: LEKOLBFH_02115
   Rhea 28206, 28207; KEGG R02099; MetaNetX MNXR97817

58. Thymidylate synthase (TMDS), EC 2.1.1.45
   DUMP + 5,10-Methylenetetrahydrofolate → 7,8-Dihydrofolate + DTMP  (cytosol)
   Genes: LEKOLBFH_03449
   Rhea 12104, 12105; KEGG R02101; MetaNetX MNXR104889

59. DTMP kinase (DTMPK), EC 2.7.4.12, 2.7.4.13, 2.7.4.9
   ATP + DTMP ⇌ ADP + DTDP  (cytosol)
   Genes: LEKOLBFH_00370
   Rhea 13517, 13518; KEGG R02094; MetaNetX MNXR97804

60. Nucleoside-diphosphate kinase (ATP:dTDP) (NDPK4), EC 2.7.4.6
   ATP + DTDP ⇌ ADP + DTTP  (cytosol)
   Genes: LEKOLBFH_01044 or LEKOLBFH_03359
   Rhea 27682, 27683; KEGG R02093; MetaNetX MNXR101937

61. Nucleoside triphosphate pyrophosphorylase (dttp) (NTPP7), EC 3.6.1.19, 3.6.1.9
   DTTP + H2O → DTMP + H+ + Diphosphate  (cytosol)
   Genes: LEKOLBFH_01898 or LEKOLBFH_03720 or LEKOLBFH_03942
   Rhea 28534, 28535; KEGG R11323; MetaNetX MNXR97809

62. 5'-nucleotidase (dTMP) (NTD5), EC 3.1.3.35, 3.1.3.5, 3.1.3.89
   DTMP + H2O → Phosphate + Thymidine  (cytosol)
   Genes: LEKOLBFH_01863 or LEKOLBFH_03257 or LEKOLBFH_03690
   Rhea 11080, 11081; KEGG R01569; MetaNetX MNXR102035

63. Thymidine kinase (ATP:thymidine) (TMDK1), EC 2.7.1.145, 2.7.1.21
   ATP + Thymidine → ADP + DTMP + H+  (cytosol)
   Genes: LEKOLBFH_02115
   Rhea 19129, 19130; KEGG R01567; MetaNetX MNXR104885

64. RE2954 (PYK6)
   DTDP + H+ + Phosphoenolpyruvate → DTTP + Pyruvate  (cytosol)
   Genes: LEKOLBFH_00307

65. Uridylate kinase (dUMP) (URIDK2r), EC 2.7.4.13, 2.7.4.4, 2.7.4.9
   ATP + DUMP ⇌ ADP + DUDP  (cytosol)
   Genes: LEKOLBFH_03055
   Rhea 30655, 30656; KEGG R02098; MetaNetX MNXR105160

66. Nucleoside-diphosphate kinase (ATP:dUDP) (NDPK6), EC 2.7.4.6
   ATP + DUDP ⇌ ADP + DUTP  (cytosol)
   Genes: LEKOLBFH_01044 or LEKOLBFH_03359
   Rhea 28582, 28583; KEGG R02331; MetaNetX MNXR101938

67. Nucleoside-diphosphate kinase (ATP:dCDP) (NDPK7), EC 2.7.4.6
   ATP + DCDP ⇌ ADP + DCTP  (cytosol)
   Genes: LEKOLBFH_01044 or LEKOLBFH_03359
   Rhea 27678, 27679; KEGG R02326; MetaNetX MNXR101939

68. Nucleoside triphosphate pyrophosphorylase (dctp) (NTPP3), EC 3.6.1.12, 3.6.1.65, 3.6.1.9
   DCTP + H2O → DCMP + H+ + Diphosphate  (cytosol)
   Genes: LEKOLBFH_00218 or LEKOLBFH_01898 or LEKOLBFH_03720
   Rhea 22636, 22637; KEGG R01668; MetaNetX MNXR97203

69. Cytidylate kinase (dCMP) (CYTK2), EC 2.7.4.13, 2.7.4.14, 2.7.4.25
   ATP + DCMP ⇌ ADP + DCDP  (cytosol)
   Genes: LEKOLBFH_00546
   Rhea 25094, 25095; KEGG R01665; MetaNetX MNXR97053

70. 5'-nucleotidase (dCMP) (NTD3), EC 3.1.3.5, 3.1.3.89
   DCMP + H2O → Deoxycytidine + Phosphate  (cytosol)
   Genes: LEKOLBFH_01863 or LEKOLBFH_03690
   Rhea 29363, 29364; KEGG R01664; MetaNetX MNXR102033

71. Deoxycytidine deaminase (DCYTD), EC 3.5.4.5
   Deoxycytidine + H2O + H+ → Deoxyuridine + Ammonium  (cytosol)
   Genes: LEKOLBFH_02005
   Rhea 13433, 13434; KEGG R02485; MetaNetX MNXR97207

72. Ribonucleoside-triphosphate reductase (CTP) (flavodoxin) (RNTR3c)
   CTP + Flavodoxin (reduced) - obsolete → DCTP + Flavodoxin (oxidized) - obsolete + H2O  (cytosol)
   Genes: LEKOLBFH_00833 or (LEKOLBFH_00833 and LEKOLBFH_02891) or (LEKOLBFH_02891 and LEKOLBFH_03508) or (LEKOLBFH_00833 and LEKOLBFH_02890 and LEKOLBFH_02891 and LEKOLBFH_04151) or (LEKOLBFH_02890 and LEKOLBFH_02891 and LEKOLBFH_03508 and LEKOLBFH_04151)
   MetaNetX MNXR104077

73. Ribonucleoside-diphosphate reductase (CDP) (RNDR3), EC 1.17.4.1
   CDP + Reduced thioredoxin → DCDP + H2O + Oxidized thioredoxin  (cytosol)
   Genes: LEKOLBFH_00456 or LEKOLBFH_01018 or LEKOLBFH_04429 or (LEKOLBFH_01913 and LEKOLBFH_01914) or (LEKOLBFH_04430 and LEKOLBFH_04431) or (LEKOLBFH_01913 and LEKOLBFH_01914 and LEKOLBFH_03432) or (LEKOLBFH_01913 and LEKOLBFH_01914 and LEKOLBFH_04610)
   KEGG R02024; MetaNetX MNXR104064

74. Ribonucleoside-diphosphate reductase (CDP) (glutaredoxin) (RNDR3b)
   CDP + Glutaredoxin (reduced) → DCDP + Glutaredoxin (oxidized) + H2O  (cytosol)
   Genes: LEKOLBFH_00592 or LEKOLBFH_04431 or LEKOLBFH_04653 or (LEKOLBFH_00592 and LEKOLBFH_04431) or (LEKOLBFH_01600 and LEKOLBFH_04431) or (LEKOLBFH_04430 and LEKOLBFH_04431) or (LEKOLBFH_04431 and LEKOLBFH_04653) or (LEKOLBFH_00592 and LEKOLBFH_04430 and LEKOLBFH_04431) or (LEKOLBFH_01600 and LEKOLBFH_04430 and LEKOLBFH_04431) or (LEKOLBFH_04430 and LEKOLBFH_04431 and LEKOLBFH_04653)
   MetaNetX MNXR104065

75. Diguanylate cyclase (DGUNC)
   2 GTP → Cyclic diguanosine monophosphate + 2 Diphosphate  (cytosol)
   Genes: LEKOLBFH_00256 or LEKOLBFH_00265 or LEKOLBFH_00963 or LEKOLBFH_01139 or LEKOLBFH_01151 or LEKOLBFH_01197 or LEKOLBFH_01415 or LEKOLBFH_02208 or LEKOLBFH_02397 or LEKOLBFH_03023 or LEKOLBFH_03974 or LEKOLBFH_04249 or LEKOLBFH_04375 or LEKOLBFH_04496 or LEKOLBFH_04497 or LEKOLBFH_04675
   MetaNetX MNXR97353

76. GTP amine hydrolysis (spontaneous) (GTPHs)
   GTP + H2O + H+ → Ammonium + XTP  (cytosol)
   Genes: none (spontaneous)
   MetaNetX MNXR100459

77. Nucleoside triphosphate pyrophosphorylase (xtp) (NTPP11), EC 3.6.1.-, 3.6.1.66
   H2O + XTP → H+ + Diphosphate + Xanthosine 5'-phosphate  (cytosol)
   Genes: LEKOLBFH_03568
   Rhea 28610, 28611; KEGG R02720; MetaNetX MNXR102051

78. 5'-nucleotidase (XMP) (NTD10), EC 3.1.3.5
   H2O + Xanthosine 5'-phosphate → Phosphate + Xanthosine  (cytosol)
   Genes: LEKOLBFH_03690
   Rhea 28530, 28531; KEGG R02719; MetaNetX MNXR102029

79. Xanthosine hydrolase (XTSNH), EC 3.2.2.1
   H2O + Xanthosine → D-Ribose + Xanthine  (cytosol)
   Genes: LEKOLBFH_03207
   Rhea 27994, 27995; KEGG R02143; MetaNetX MNXR105245

80. Xanthine phosphoribosyltransferase (XPPT), EC 2.4.2.22, 2.4.2.8
   5-Phospho-alpha-D-ribose 1-diphosphate + Xanthine → Diphosphate + Xanthosine 5'-phosphate  (cytosol)
   Genes: LEKOLBFH_01281
   Rhea 10800, 10801; KEGG R02142; MetaNetX MNXR105243

81. Guanylate cyclase (GUACYC), EC 4.6.1.1, 4.6.1.2
   GTP → 3',5'-Cyclic GMP + Diphosphate  (cytosol)
   Genes: LEKOLBFH_02209 or LEKOLBFH_03938 or LEKOLBFH_04342 or LEKOLBFH_04538
   Rhea 13665, 13666; KEGG R00434; MetaNetX MNXR100463

82. 3',5'-cyclic-nucleotide phosphodiesterase (PDE4), EC 3.1.4.17, 3.1.4.35
   3',5'-Cyclic GMP + H2O → GMP + H+  (cytosol)
   Genes: LEKOLBFH_00963 or LEKOLBFH_02086 or LEKOLBFH_02707 or LEKOLBFH_04249
   Rhea 16957, 16958; KEGG R01234; MetaNetX MNXR100078

83. Linear diguanylate phosphodiesterase (LDGUNPD)
   5-Phosphoguanylyl(3->5)guanosine + H2O → 2 GMP + H+  (cytosol)
   Genes: LEKOLBFH_02162
   MetaNetX MNXR101036

84. Nucleoside diphosphatase  GDP (NDP3), EC 3.6.1.42, 3.6.1.5, 3.6.1.6
   GDP + H2O → GMP + H+ + Phosphate  (cytosol)
   Genes: LEKOLBFH_01604 or LEKOLBFH_02635
   Rhea 22156, 22157; KEGG R00328; MetaNetX MNXR101928

85. Nucleoside diphosphatase  UDP (NDP7), EC 3.1.3.2, 3.6.1.5, 3.6.1.6, 3.6.1.9
   H2O + UDP → H+ + Phosphate + UMP  (cytosol)
   Genes: LEKOLBFH_01604
   KEGG R00155; MetaNetX MNXR101931

86. Nucleoside-diphosphate kinase (ATP:GDP) (NDPK1), EC 2.7.4.6
   ATP + GDP ⇌ ADP + GTP  (cytosol)
   Genes: LEKOLBFH_01044 or LEKOLBFH_03359
   Rhea 27686, 27687; KEGG R00330; MetaNetX MNXR96119

87. Nucleoside-diphosphate kinase (ATP:UDP) (NDPK2), EC 2.7.4.6
   ATP + UDP ⇌ ADP + UTP  (cytosol)
   Genes: LEKOLBFH_01044 or LEKOLBFH_03359
   Rhea 25098, 25099; KEGG R00156; MetaNetX MNXR101935

88. Nucleoside triphosphate pyrophosphorylase (utp) (NTPP8), EC 3.6.1.8, 3.6.1.9
   H2O + UTP → H+ + Diphosphate + UMP  (cytosol)
   Genes: LEKOLBFH_03720 or LEKOLBFH_03942
   Rhea 29395, 29396; KEGG R00662; MetaNetX MNXR102055

89. Ribonucleoside triphosphate reductase  UTP (RNTR4), EC 1.17.4.2
   Reduced thioredoxin + UTP → DUTP + H2O + Oxidized thioredoxin  (cytosol)
   Genes: LEKOLBFH_04429
   KEGG R02023; MetaNetX MNXR104079

90. Ribonucleoside-triphosphate reductase (UTP) (flavodoxin) (RNTR4c)
   Flavodoxin (reduced) - obsolete + UTP → DUTP + Flavodoxin (oxidized) - obsolete + H2O  (cytosol)
   Genes: LEKOLBFH_00833 or (LEKOLBFH_00833 and LEKOLBFH_02891) or (LEKOLBFH_02891 and LEKOLBFH_03508) or (LEKOLBFH_00833 and LEKOLBFH_02890 and LEKOLBFH_02891 and LEKOLBFH_04151) or (LEKOLBFH_02890 and LEKOLBFH_02891 and LEKOLBFH_03508 and LEKOLBFH_04151)
   MetaNetX MNXR104080

91. Nicotinate-nucleotide adenylyltransferase (NNATr), EC 2.7.7.1, 2.7.7.18
   ATP + H+ + Nicotinate D-ribonucleotide ⇌ Deamino-NAD+ + Diphosphate  (cytosol)
   Genes: LEKOLBFH_00876
   Rhea 22860, 22861; KEGG R03005; MetaNetX MNXR101978

92. 5'-nucleotidase (XMP) (NTD10pp), EC 3.1.3.5
   H2O + Xanthosine 5'-phosphate → Phosphate + Xanthosine  (periplasm)
   Genes: LEKOLBFH_01038 or LEKOLBFH_04244
   Rhea 28530, 28531; KEGG R02719; MetaNetX MNXR102029

93. 5'-nucleotidase (IMP) (NTD11pp), EC 3.1.3.5, 3.1.3.99
   H2O + IMP → Inosine + Phosphate  (periplasm)
   Genes: LEKOLBFH_01038 or LEKOLBFH_04244
   Rhea 27718, 27719; KEGG R01126; MetaNetX MNXR102030

94. 5'-nucleotidase (dIMP) (periplasm) (NTD12pp)
   DIMP C10H12N4O7P + H2O → Deoxyinosine + Phosphate  (periplasm)
   Genes: LEKOLBFH_01038 or LEKOLBFH_04244
   Rhea 29383, 29384; MetaNetX MNXR102031

95. 5'-nucleotidase (dUMP) (NTD1pp), EC 3.1.3.5, 3.1.3.89
   DUMP + H2O → Deoxyuridine + Phosphate  (periplasm)
   Genes: LEKOLBFH_01038 or LEKOLBFH_04244
   Rhea 29355, 29356; KEGG R02102; MetaNetX MNXR102028

96. 5'-nucleotidase (UMP) (NTD2pp), EC 3.1.3.5
   H2O + UMP → Phosphate + Uridine  (periplasm)
   Genes: LEKOLBFH_01038 or LEKOLBFH_01153 or LEKOLBFH_04244
   Rhea 29359, 29360; KEGG R00963; MetaNetX MNXR102032

97. 5'-nucleotidase (dCMP) (NTD3pp), EC 3.1.3.5, 3.1.3.89
   DCMP + H2O → Deoxycytidine + Phosphate  (periplasm)
   Genes: LEKOLBFH_01038 or LEKOLBFH_04244
   Rhea 29363, 29364; KEGG R01664; MetaNetX MNXR102033

98. 5'-nucleotidase (CMP) (NTD4), EC 3.1.3.5, 3.1.3.91
   CMP + H2O → Cytidine + Phosphate  (cytosol)
   Genes: LEKOLBFH_00849 or LEKOLBFH_03690
   Rhea 29367, 29368; KEGG R00511; MetaNetX MNXR102034

99. Cytidine deaminase (CYTD), EC 3.5.4.5
   Cytidine + H2O + H+ → Ammonium + Uridine  (cytosol)
   Genes: LEKOLBFH_02005
   Rhea 16069, 16070; KEGG R01878; MetaNetX MNXR97039

100. ATP:cytidine 5'-phosphotransferase (CYTDK1), EC 2.7.1.213, 2.7.1.48
   ATP + Cytidine → ADP + CMP + H+  (cytosol)
   Genes: LEKOLBFH_02087
   Rhea 24674, 24675; KEGG R00513; MetaNetX MNXR97041

101. Cytidine kinase (GTP) (CYTDK2), EC 2.7.1.213, 2.7.1.48
   Cytidine + GTP → CMP + GDP + H+  (cytosol)
   Genes: LEKOLBFH_02087
   Rhea 28162, 28163; KEGG R00517; MetaNetX MNXR97042

102. 5'-nucleotidase (CMP) (NTD4pp), EC 3.1.3.5, 3.1.3.91
   CMP + H2O → Cytidine + Phosphate  (periplasm)
   Genes: LEKOLBFH_01038 or LEKOLBFH_01153 or LEKOLBFH_04244
   Rhea 29367, 29368; KEGG R00511; MetaNetX MNXR102034

103. 5'-nucleotidase (dTMP) (NTD5pp), EC 3.1.3.35, 3.1.3.5, 3.1.3.89
   DTMP + H2O → Phosphate + Thymidine  (periplasm)
   Genes: LEKOLBFH_01038 or LEKOLBFH_04244
   Rhea 11080, 11081; KEGG R01569; MetaNetX MNXR102035

104. 5'-nucleotidase (dAMP) (NTD6pp), EC 3.1.3.5, 3.1.3.89
   DAMP + H2O → Deoxyadenosine + Phosphate  (periplasm)
   Genes: LEKOLBFH_01038 or LEKOLBFH_04244
   Rhea 29371, 29372; KEGG R02088; MetaNetX MNXR102036

105. 5'-nucleotidase (AMP) (NTD7), EC 3.1.3.5
   AMP + H2O → Adenosine + Phosphate  (cytosol)
   Genes: LEKOLBFH_00849 or LEKOLBFH_01409 or LEKOLBFH_03690
   Rhea 29375, 29376; KEGG R00183; MetaNetX MNXR102037

106. Adenosine deaminase (ADA), EC 3.5.4.4
   Adenosine + H2O + H+ → Inosine + Ammonium  (cytosol)
   Genes: LEKOLBFH_02426
   Rhea 24408, 24409; KEGG R01560; MetaNetX MNXR95432

107. Adenosine kinase (ADNK1), EC 2.7.1.20, 2.7.1.74
   Adenosine + ATP → ADP + AMP + H+  (cytosol)
   Genes: LEKOLBFH_01044
   Rhea 20824, 20825; KEGG R00185; MetaNetX MNXR95456

108. 5'-nucleotidase (AMP) (NTD7pp), EC 3.1.3.5
   AMP + H2O → Adenosine + Phosphate  (periplasm)
   Genes: LEKOLBFH_01038 or LEKOLBFH_01153 or LEKOLBFH_04244
   Rhea 29375, 29376; KEGG R00183; MetaNetX MNXR102037

109. 5'-nucleotidase (dGMP) (NTD8pp), EC 3.1.3.5, 3.1.3.89
   DGMP + H2O → Deoxyguanosine + Phosphate  (periplasm)
   Genes: LEKOLBFH_01038 or LEKOLBFH_04244
   Rhea 29379, 29380; KEGG R01968; MetaNetX MNXR102038

110. 5'-nucleotidase (GMP) (NTD9pp), EC 3.1.3.5
   GMP + H2O → Guanosine + Phosphate  (periplasm)
   Genes: LEKOLBFH_01038 or LEKOLBFH_01153 or LEKOLBFH_04244
   Rhea 27714, 27715; KEGG R01227; MetaNetX MNXR100381

111. Nucleoside-triphosphatase (GTP) (NTP3), EC 3.6.1.15, 3.6.1.5, 3.6.5.1, 3.6.5.2, 3.6.5.3, 3.6.5.4, 3.6.5.5, 3.6.5.6
   GTP + H2O → GDP + H+ + Phosphate  (cytosol)
   Genes: LEKOLBFH_01363 or LEKOLBFH_01582 or LEKOLBFH_01968 or LEKOLBFH_02795 or LEKOLBFH_02807 or LEKOLBFH_03002 or LEKOLBFH_03533 or LEKOLBFH_03634 or (LEKOLBFH_01363 and LEKOLBFH_04082)
   Rhea 19669, 19670; KEGG R00335; MetaNetX MNXR102043

112. Nucleoside-triphosphatase (GTP) (periplasm) (NTP3pp), EC 3.6.1.15, 3.6.1.5, 3.6.5.1, 3.6.5.2, 3.6.5.3, 3.6.5.4, 3.6.5.5, 3.6.5.6
   GTP + H2O → GDP + H+ + Phosphate  (periplasm)
   Genes: LEKOLBFH_02250
   Rhea 19669, 19670; KEGG R00335; MetaNetX MNXR102043

113. Nucleoside triphosphate pyrophosphorylase (gtp) (NTPP2), EC 3.6.1.-, 3.6.1.8, 3.6.1.9
   GTP + H2O → GMP + H+ + Diphosphate  (cytosol)
   Genes: LEKOLBFH_03125 or LEKOLBFH_03720
   Rhea 29391, 29392; KEGG R00426; MetaNetX MNXR102052

114. Nucleoside triphosphate pyrophosphorylase (atp) (NTPP6), EC 3.6.1.8, 3.6.1.9
   ATP + H2O → AMP + H+ + Diphosphate  (cytosol)
   Genes: LEKOLBFH_00551 or LEKOLBFH_03720
   Rhea 14245, 14246; KEGG R00087; MetaNetX MNXR102054

115. Nucleoside triphosphate tripolyhydrolase (NTPTP2)
   GTP + H2O → Guanosine + Inorganic triphosphate  (cytosol)
   Genes: LEKOLBFH_03066
   Rhea 30559, 30560; MetaNetX MNXR102058

116. Pyruvate kinase(2) (PYK2), EC 2.7.1.40
   H+ + Phosphoenolpyruvate + UDP → Pyruvate + UTP  (cytosol)
   Genes: LEKOLBFH_00307
   KEGG R00659; MetaNetX MNXR103372

117. Pyruvate kinase(3) (PYK3), EC 2.7.1.40
   GDP + H+ + Phosphoenolpyruvate → GTP + Pyruvate  (cytosol)
   Genes: LEKOLBFH_00307
   Rhea 30295, 30296; KEGG R00430; MetaNetX MNXR100460

118. Ribonucleoside-diphosphate reductase (ADP) (RNDR1), EC 1.17.4.1
   ADP + Reduced thioredoxin → DADP + H2O + Oxidized thioredoxin  (cytosol)
   Genes: LEKOLBFH_00456 or LEKOLBFH_01018 or LEKOLBFH_04429 or (LEKOLBFH_01913 and LEKOLBFH_01914) or (LEKOLBFH_04430 and LEKOLBFH_04431) or (LEKOLBFH_01913 and LEKOLBFH_01914 and LEKOLBFH_03432) or (LEKOLBFH_01913 and LEKOLBFH_01914 and LEKOLBFH_04610)
   KEGG R02017; MetaNetX MNXR104060

119. Deoxyadenylate kinase (DADK), EC 2.7.4.11, 2.7.4.13, 2.7.4.3
   ATP + DAMP ⇌ ADP + DADP  (cytosol)
   Genes: LEKOLBFH_01044
   Rhea 23100, 23101; KEGG R01547; MetaNetX MNXR96117

120. Nucleoside-diphosphate kinase (ATP:dADP) (NDPK8), EC 2.7.4.6
   ATP + DADP ⇌ ADP + DATP  (cytosol)
   Genes: LEKOLBFH_01044 or LEKOLBFH_03359
   Rhea 27674, 27675; KEGG R01137; MetaNetX MNXR101940

121. DATP amine hydrolysis (spontaneous) (DATPHs)
   DATP + H2O + H+ → DITP(4-) + Ammonium  (cytosol)
   Genes: none (spontaneous)
   MetaNetX MNXR97174

122. Nucleoside-triphosphatase (dITP) (NTP11)
   DITP(4-) + H2O → DIDP; 2'-deoxyinosine-5'-diphosphate(3-) + H+ + Phosphate  (cytosol)
   Genes: LEKOLBFH_03237
   Rhea 30859, 30860; MetaNetX MNXR102040

123. Nucleoside triphosphate pyrophosphorylase (ditp) (NTPP10), EC 3.6.1.-, 3.6.1.66
   DITP(4-) + H2O → DIMP C10H12N4O7P + H+ + Diphosphate  (cytosol)
   Genes: LEKOLBFH_03568
   Rhea 28342, 28343; KEGG R03531; MetaNetX MNXR102050

124. 5'-nucleotidase (dIMP) (NTD12)
   DIMP C10H12N4O7P + H2O → Deoxyinosine + Phosphate  (cytosol)
   Genes: LEKOLBFH_01409 or LEKOLBFH_01863 or LEKOLBFH_03690
   Rhea 29383, 29384; MetaNetX MNXR102031

125. Nucleoside triphosphate pyrophosphorylase (datp) (NTPP5), EC 3.6.1.19, 3.6.1.9
   DATP + H2O → DAMP + H+ + Diphosphate  (cytosol)
   Genes: LEKOLBFH_02627 or LEKOLBFH_03720
   Rhea 28334, 28335; MetaNetX MNXR97173

126. 5'-nucleotidase (dAMP) (NTD6), EC 3.1.3.5, 3.1.3.89
   DAMP + H2O → Deoxyadenosine + Phosphate  (cytosol)
   Genes: LEKOLBFH_01863 or LEKOLBFH_03690
   Rhea 29371, 29372; KEGG R02088; MetaNetX MNXR102036

127. Deoxyadenosine deaminase (DADA), EC 3.5.4.4
   Deoxyadenosine + H2O + H+ → Deoxyinosine + Ammonium  (cytosol)
   Genes: LEKOLBFH_02426
   Rhea 28190, 28191; KEGG R02556; MetaNetX MNXR97076

128. Ribonucleoside-diphosphate reductase (ADP) (glutaredoxin) (RNDR1b)
   ADP + Glutaredoxin (reduced) → DADP + Glutaredoxin (oxidized) + H2O  (cytosol)
   Genes: LEKOLBFH_00592 or LEKOLBFH_04431 or LEKOLBFH_04653 or (LEKOLBFH_00592 and LEKOLBFH_04431) or (LEKOLBFH_01600 and LEKOLBFH_04431) or (LEKOLBFH_04430 and LEKOLBFH_04431) or (LEKOLBFH_04431 and LEKOLBFH_04653) or (LEKOLBFH_00592 and LEKOLBFH_04430 and LEKOLBFH_04431) or (LEKOLBFH_01600 and LEKOLBFH_04430 and LEKOLBFH_04431) or (LEKOLBFH_04430 and LEKOLBFH_04431 and LEKOLBFH_04653)
   MetaNetX MNXR104061

129. Ribonucleoside-diphosphate reductase (GDP) (RNDR2), EC 1.17.4.1
   GDP + Reduced thioredoxin → DGDP + H2O + Oxidized thioredoxin  (cytosol)
   Genes: LEKOLBFH_00456 or LEKOLBFH_01018 or LEKOLBFH_04429 or (LEKOLBFH_01913 and LEKOLBFH_01914) or (LEKOLBFH_04430 and LEKOLBFH_04431) or (LEKOLBFH_01913 and LEKOLBFH_01914 and LEKOLBFH_03432) or (LEKOLBFH_01913 and LEKOLBFH_01914 and LEKOLBFH_04610)
   KEGG R02019; MetaNetX MNXR104062

130. Deoxyguanylate kinase (dGMP:ATP) (DGK1), EC 2.7.4.12, 2.7.4.13, 2.7.4.8
   ATP + DGMP ⇌ ADP + DGDP  (cytosol)
   Genes: LEKOLBFH_01637
   Rhea 12697, 12698; KEGG R02090; MetaNetX MNXR97320

131. Nucleoside-diphosphate kinase (ATP:dGDP) (NDPK5), EC 2.7.4.6
   ATP + DGDP ⇌ ADP + DGTP  (cytosol)
   Genes: LEKOLBFH_01044 or LEKOLBFH_03359
   Rhea 27690, 27691; KEGG R01857; MetaNetX MNXR96118

132. Nucleoside triphosphate pyrophosphorylase (dgtp) (NTPP1), EC 3.6.1.-, 3.6.1.19, 3.6.1.9
   DGTP + H2O → DGMP + H+ + Diphosphate  (cytosol)
   Genes: LEKOLBFH_03125 or LEKOLBFH_03720
   Rhea 28362, 28363; KEGG R01855; MetaNetX MNXR102049

133. 5'-nucleotidase (dGMP) (NTD8), EC 3.1.3.5, 3.1.3.89
   DGMP + H2O → Deoxyguanosine + Phosphate  (cytosol)
   Genes: LEKOLBFH_01409 or LEKOLBFH_01863 or LEKOLBFH_03690
   Rhea 29379, 29380; KEGG R01968; MetaNetX MNXR102038

134. Nucleoside triphosphate tripolyhydrolase (NTPTP1), EC 3.1.5.1
   DGTP + H2O → Deoxyguanosine + Inorganic triphosphate  (cytosol)
   Genes: LEKOLBFH_03066
   Rhea 15193, 15194; KEGG R01856; MetaNetX MNXR102057

135. Ribonucleoside-diphosphate reductase (GDP) (glutaredoxin) (RNDR2b)
   GDP + Glutaredoxin (reduced) → DGDP + Glutaredoxin (oxidized) + H2O  (cytosol)
   Genes: LEKOLBFH_00592 or LEKOLBFH_04431 or LEKOLBFH_04653 or (LEKOLBFH_00592 and LEKOLBFH_04431) or (LEKOLBFH_01600 and LEKOLBFH_04431) or (LEKOLBFH_04430 and LEKOLBFH_04431) or (LEKOLBFH_04431 and LEKOLBFH_04653) or (LEKOLBFH_00592 and LEKOLBFH_04430 and LEKOLBFH_04431) or (LEKOLBFH_01600 and LEKOLBFH_04430 and LEKOLBFH_04431) or (LEKOLBFH_04430 and LEKOLBFH_04431 and LEKOLBFH_04653)
   MetaNetX MNXR104063

136. Ribonucleoside-diphosphate reductase (UDP) (RNDR4), EC 1.17.4.1
   Reduced thioredoxin + UDP → DUDP + H2O + Oxidized thioredoxin  (cytosol)
   Genes: LEKOLBFH_00456 or LEKOLBFH_01018 or LEKOLBFH_04429 or (LEKOLBFH_01913 and LEKOLBFH_01914) or (LEKOLBFH_04430 and LEKOLBFH_04431) or (LEKOLBFH_01913 and LEKOLBFH_01914 and LEKOLBFH_03432) or (LEKOLBFH_01913 and LEKOLBFH_01914 and LEKOLBFH_04610)
   KEGG R02018; MetaNetX MNXR104066

137. Ribonucleoside-diphosphate reductase (UDP) (glutaredoxin) (RNDR4b)
   Glutaredoxin (reduced) + UDP → DUDP + Glutaredoxin (oxidized) + H2O  (cytosol)
   Genes: LEKOLBFH_00592 or LEKOLBFH_04431 or LEKOLBFH_04653 or (LEKOLBFH_00592 and LEKOLBFH_04431) or (LEKOLBFH_01600 and LEKOLBFH_04431) or (LEKOLBFH_04430 and LEKOLBFH_04431) or (LEKOLBFH_04431 and LEKOLBFH_04653) or (LEKOLBFH_00592 and LEKOLBFH_04430 and LEKOLBFH_04431) or (LEKOLBFH_01600 and LEKOLBFH_04430 and LEKOLBFH_04431) or (LEKOLBFH_04430 and LEKOLBFH_04431 and LEKOLBFH_04653)
   MetaNetX MNXR104067

138. Ribonucleoside triphosphate reductase  ATP (RNTR1), EC 1.17.4.2
   ATP + Reduced thioredoxin → DATP + H2O + Oxidized thioredoxin  (cytosol)
   Genes: LEKOLBFH_04429
   KEGG R02014; MetaNetX MNXR104070

139. Ribonucleoside-triphosphate reductase (ATP) (flavodoxin) (RNTR1c)
   ATP + Flavodoxin (reduced) - obsolete → DATP + Flavodoxin (oxidized) - obsolete + H2O  (cytosol)
   Genes: LEKOLBFH_00833 or (LEKOLBFH_00833 and LEKOLBFH_02891) or (LEKOLBFH_02891 and LEKOLBFH_03508) or (LEKOLBFH_00833 and LEKOLBFH_02890 and LEKOLBFH_02891 and LEKOLBFH_04151) or (LEKOLBFH_02890 and LEKOLBFH_02891 and LEKOLBFH_03508 and LEKOLBFH_04151)
   MetaNetX MNXR104071

140. Ribonucleoside triphosphate reductase  GTP (RNTR2), EC 1.17.4.2
   GTP + Reduced thioredoxin → DGTP + H2O + Oxidized thioredoxin  (cytosol)
   Genes: LEKOLBFH_04429
   KEGG R02020; MetaNetX MNXR104073

141. Ribonucleoside-triphosphate reductase (GTP) (flavodoxin) (RNTR2c)
   Flavodoxin (reduced) - obsolete + GTP → DGTP + Flavodoxin (oxidized) - obsolete + H2O  (cytosol)
   Genes: LEKOLBFH_00833 or (LEKOLBFH_00833 and LEKOLBFH_02891) or (LEKOLBFH_02891 and LEKOLBFH_03508) or (LEKOLBFH_00833 and LEKOLBFH_02890 and LEKOLBFH_02891 and LEKOLBFH_04151) or (LEKOLBFH_02890 and LEKOLBFH_02891 and LEKOLBFH_03508 and LEKOLBFH_04151)
   MetaNetX MNXR104074